One subsystem of Gut microbiome atlas model msp_0802, a genome-scale metabolic model of Bacteroidales bacterium H3 (metagenomic species pangenome msp_0802): 7 reactions.
The model file names no subsystems; reactions are grouped by the subsystem or pathway that their identifiers have in BiGG, VMH, KEGG or MetaCyc, so a group may be only a fragment of its pathway.

reaction | equation | compartment | EC | gene rule | PMID
ATP:pyridoxal 5'-phosphotransferase | ATP + Pyridoxal => ADP + Pyridoxal phosphate | cytosol | 2.7.1.35 | - | -
4-phospho-D-erythronate:NAD+ 2-oxidoreductase | NAD + 4-Phosphoerythronate <=> NADH + H+ + 2-Oxo-3-hydroxy-4-phosphobutanoate | cytosol | 1.1.1.290 | - | -
O-Phospho-4-hydroxy-L-threonine:2-oxoglutarate aminotransferase | 2-Oxoglutarate + 4-(Phosphonooxy)-threonine <=> L-Glutamate + 2-Oxo-3-hydroxy-4-phosphobutanoate | cytosol | 2.6.1.52 | - | -
O-Phospho-4-hydroxy-L-threonine phospho-lyase (adding water) | H2O + 4-(Phosphonooxy)-threonine => Phosphate + H+ + 4-Hydroxy-L-threonine | cytosol | 4.2.3.1 | - | -
NAD-dependent threonine 4-phosphate dehydrogenase | NAD + 4-(Phosphonooxy)-threonine <=> NADH + H+ + 2-Amino-3-oxo-4-phosphonooxybutyrate | cytosol | 1.1.1.262 | - | -
rxn05116 | H+ + 2-Amino-3-oxo-4-phosphonooxybutyrate => CO2 + 3-Amino-2-oxopropyl phosphate | cytosol | - | - | -
pyridoxine 5'-phosphate synthase | 1-deoxy-D-xylulose5-phosphate + 3-Amino-2-oxopropyl phosphate => 2 H2O + Phosphate + 2 H+ + Pyridoxine phosphate | cytosol | 2.6.99.2 | - | -

Subsystem: Vitamin B6 metabolism